A KEGG organism pathway
Organism: Amedibacterium intestinale 9CBEGH2 (Prokaryotes > Bacteria > other Bacillota > Amedibacterium)
Projected from a reference pathway through KEGG orthologs, so not all of it need apply to this organism.

Reactions
* Glycerol => sn-Glycerol 3-phosphate. ATP + Glycerol <=> ADP + sn-Glycerol 3-phosphate (R00847, EC 2.7.1.30). Catalysed by glycerol kinase: glpK (A9CBEGH2_10620).
* Acyl phosphate + sn-Glycerol 3-phosphate => 1-Acyl-sn-glycerol 3-phosphate. Acyl phosphate + sn-Glycerol 3-phosphate <=> 1-Acyl-sn-glycerol 3-phosphate + Orthophosphate (R12241, EC 2.3.1.275). Catalysed by acyl phosphate:glycerol-3-phosphate acyltransferase: plsY (A9CBEGH2_05590).
* 1,2-Diacyl-sn-glycerol => 1,2-Diacyl-3-alpha-D-glucosyl-sn-glycerol. UDP-glucose + 1,2-Diacyl-sn-glycerol <=> UDP + 1,2-Diacyl-3-alpha-D-glucosyl-sn-glycerol (R10850, EC 2.4.1.337). Catalysed by 1,2-diacylglycerol 3-alpha-glucosyltransferase: A9CBEGH2_02970.
* D-Glyceraldehyde <=> D-Glycerate. D-Glyceraldehyde + NAD+ + H2O <=> D-Glycerate + NADH + H+ (R01752, EC 1.2.1.3). Catalysed by aldehyde dehydrogenase (NAD+): A9CBEGH2_11240.
* D-Glycerate => 2-Phospho-D-glycerate. D-Glycerate + ATP <=> 2-Phospho-D-glycerate + ADP (R08572, EC 2.7.1.165). Catalysed by glycerate 2-kinase: A9CBEGH2_01450.

Name of this pathway: Glycerolipid metabolism - Amedibacterium intestinale 9CBEGH2
KEGG pathway absi00561
Class: Metabolism > Lipid metabolism
